Transport, Outer Membrane Porin in an organism or community that the file does not name
Subsystem of SRR9275399.asm1 (Gibbons-Lab/2021_microbiome_course_data), a genome-scale metabolic model of an organism or community that the file does not name. It holds 83 reactions and 2 genes.
The model file names no subsystems; reactions are grouped by the subsystem or pathway that their identifiers have in BiGG, VMH, KEGG or MetaCyc, so a group may be only a fragment of its pathway.

1. 23cAMP transport via diffusion (extracellular to periplasm) (23CAMPtex)
   2',3'-Cyclic AMP [extracellular space] <-> 2',3'-Cyclic AMP [periplasm]

2. 23cCMP transport via diffusion (extracellular to periplasm) (23CCMPtex)
   2',3'-Cyclic CMP [extracellular space] <-> 2',3'-Cyclic CMP [periplasm]

3. 23cGMP transport via diffusion (extracellular to periplasm) (23CGMPtex)
   2',3'-Cyclic GMP [extracellular space] <-> 2',3'-Cyclic GMP [periplasm]

4. 23cUMP transport via diffusion (extracellular to periplasm) (23CUMPtex)
   2',3'-Cyclic UMP [extracellular space] <-> 2',3'-Cyclic UMP [periplasm]

5. LalaDgluMdap (tripeptide) transport via diffusion (extracellular to periplasm) (3PEPTtex)
   L-alanine-D-glutamate-meso-2,6-diaminoheptanedioate [extracellular space] <-> L-alanine-D-glutamate-meso-2,6-diaminoheptanedioate [periplasm]

6. LalaDgluMdapDala (pentapeptide) transport via diffusion (extracellular to periplasm) (4PEPTtex)
   L-alanine-D-glutamate-meso-2,6-diaminoheptanedioate-D-alanine [extracellular space] <-> L-alanine-D-glutamate-meso-2,6-diaminoheptanedioate-D-alanine [periplasm]

7. N-Acetyl-D-glucosamine transport via diffusion (extracellular to periplasm) (ACGAtex)
   N-Acetyl-D-glucosamine [extracellular space] <-> N-Acetyl-D-glucosamine [periplasm]

8. L-alanine transport via diffusion (extracellular to periplasm) (ALAtex)
   L-Alanine [extracellular space] <-> L-Alanine [periplasm]

9. GlcNAc-anhMurNAc transport via diffusion (extracellular to periplasm) (ANHGMtex)
   N-Acetyl-D-glucosamine(anhydrous)N-Acetylmuramic acid [extracellular space] <-> N-Acetyl-D-glucosamine(anhydrous)N-Acetylmuramic acid [periplasm]

10. L-asparagine transport via diffusion (extracellular to periplasm) (ASNtex)
   L-Asparagine [extracellular space] <-> L-Asparagine [periplasm]

11. Butyrate transport via diffusion (extracellular to periplasm) (BUTtex)
   Butyrate (n-C4:0) [extracellular space] <-> Butyrate (n-C4:0) [periplasm]

12. Cadmium (Cd+2) transport via diffusion (extracellular to periplasm) (CD2tex)
   Cadmium [extracellular space] <-> Cadmium [periplasm]

13. Cellobiose transport transport via diffusion extracellular to periplasm (CLBtex)
   Cellobiose [extracellular space] <-> Cellobiose [periplasm]

14. Chloramphenicol transport via diffusion (extracellular to periplasm) (CMtex)
   Chloramphenicol [extracellular space] <-> Chloramphenicol [periplasm]

15. CO2 transport via diffusion (extracellular to periplasm) (CO2tex)
   CO2 [extracellular space] <-> CO2 [periplasm]
   Genes: none (spontaneous)

16. L-carnitine transport via diffusion (extracellular to periplasm) (CRNtex)
   L-Carnitine [extracellular space] <-> L-Carnitine [periplasm]

17. DAMP transport via diffusion (extracellular to periplasm) (DAMPtex)
   DAMP [extracellular space] <-> DAMP [periplasm]

18. D-arabinose transport via diffusion (extracellular to periplasm) (DARBtex)
   D Arabinose [extracellular space] <-> D Arabinose [periplasm]

19. Decanoate transport via diffusion (extracellular to periplasm) (DCAtex)
   Decanoate (n-C10:0) [extracellular space] <-> Decanoate (n-C10:0) [periplasm]

20. DCMP transport via diffusion (extracellular to periplasm) (DCMPtex)
   DCMP [extracellular space] <-> DCMP [periplasm]

21. DGMP transport via diffusion (extracellular to periplasm) (DGMPtex)
   DGMP [extracellular space] <-> DGMP [periplasm]

22. DIMP transport via diffusion (extracellular to periplasm) (DIMPtex)
   DIMP C10H12N4O7P [extracellular space] <-> DIMP C10H12N4O7P [periplasm]

23. Doxorubicin transport via diffusion (extracellular to periplasm) (DOXRBCNtex)
   Doxorubicin [extracellular space] <-> Doxorubicin [periplasm]

24. DTMP transport via diffusion (extracellular to periplasm) (DTMPtex)
   DTMP [extracellular space] <-> DTMP [periplasm]

25. DUMP transport via diffusion (extracellular to periplasm) (DUMPtex)
   DUMP [extracellular space] <-> DUMP [periplasm]

26. Ethanolamine transport via diffusion (extracellular) (ETHAtex)
   Ethanolamine [extracellular space] <-> Ethanolamine [periplasm]

27. Iron (II) transport via diffusion (extracellular to periplasm) (FE2tex)
   Fe2+ [extracellular space] <-> Fe2+ [periplasm]
   Genes: k79_233_1

28. D-fructose transport via diffusion (extracellular to periplasm) (FRUtex)
   D-Fructose [extracellular space] <-> D-Fructose [periplasm]

29. L-fucose transport via diffusion (extracellular to periplasm) (FUCtex)
   L-Fucose [extracellular space] <-> L-Fucose [periplasm]

30. Fusidic acid transport via diffusion (extracellular to periplasm) (FUSAtex)
   Fusidic acid [extracellular space] <-> Fusidic acid [periplasm]

31. Glycerophoglycerol transport via diffusion (extracellular to periplasm) (G3PGtex)
   Glycerophosphoglycerol [extracellular space] <-> Glycerophosphoglycerol [periplasm]

32. Beta D-galactose transport via diffusion (extracellular to periplasm) (GALBDtex)
   Beta D-Galactose [extracellular space] <-> Beta D-Galactose [periplasm]

33. L-glutamine transport via diffusion (extracellular to periplasm) (GLNtex)
   L-Glutamine [extracellular space] <-> L-Glutamine [periplasm]

34. L-glutamate transport via diffusion (extracellular to periplasm) (GLUtex)
   L-Glutamate [extracellular space] <-> L-Glutamate [periplasm]

35. Glycine betaine transport via diffusion (extracellular to periplasm) (GLYBtex)
   Glycine betaine [extracellular space] <-> Glycine betaine [periplasm]

36. Glycerol-2-phosphate transport via diffusion (extracellular to periplasm) (GLYC2Ptex)
   Glycerol 2-phosphate [extracellular space] <-> Glycerol 2-phosphate [periplasm]

37. Glutathione transport via diffusion (extracellular to periplasm) (GTHRDtex)
   Reduced glutathione [extracellular space] <-> Reduced glutathione [periplasm]

38. H2O transport via diffusion (extracellular to periplasm) (H2Otex)
   H2O [extracellular space] <-> H2O [periplasm]
   Genes: none (spontaneous)

39. H2s transport via diffusion (extracellular to periplasm) (H2Stex)
   Hydrogen sulfide [extracellular space] <-> Hydrogen sulfide [periplasm]

40. L-histidine transport via diffusion (extracellular to periplasm) (HIStex)
   L-Histidine [extracellular space] <-> L-Histidine [periplasm]

41. Hexanoate transport via diffusion (extracellular to periplasm) (HXAtex)
   Hexanoate (n-C6:0) [extracellular space] <-> Hexanoate (n-C6:0) [periplasm]

42. L-isoleucine transport via diffusion (extracellular to periplasm) (ILEtex)
   L-Isoleucine [extracellular space] <-> L-Isoleucine [periplasm]

43. Indole transport via diffusion (extracellular to periplasm) (INDOLEtex)
   Indole [extracellular space] <-> Indole [periplasm]

44. L-alanyl-D-glutamate transport via diffusion (extracellular to periplasm) (LALADGLUtex)
   L-alanine-D-glutamate [extracellular space] <-> L-alanine-D-glutamate [periplasm]

45. L-alanyl-L-glutamate transport via diffusion (extracellular to periplasm) (LALALGLUtex)
   L-alanine-L-glutamate [extracellular space] <-> L-alanine-L-glutamate [periplasm]

46. Lactose transport via diffusion (extracellular to periplasm) (LCTStex)
   Lactose [extracellular space] <-> Lactose [periplasm]

47. L-leucine transport via diffusion (extracellular to periplasm) (LEUtex)
   L-Leucine [extracellular space] <-> L-Leucine [periplasm]

48. L-Lyxose transport via diffusion (extracellular to periplasm) (LYXtex)
   L-Lyxose [extracellular space] <-> L-Lyxose [periplasm]

49. 2-O-alpha-mannosyl-D-glycerate transport via diffusion (extracellular to periplasm) (MANGLYCtex)
   2(alpha-D-Mannosyl)-D-glycerate [extracellular space] <-> 2(alpha-D-Mannosyl)-D-glycerate [periplasm]

50. D-mannose transport via diffusion (extracellular to periplasm) (MANtex)
   D-Mannose [extracellular space] <-> D-Mannose [periplasm]

51. Methanol transport via diffusion (extracellular to periplasm) (MEOHtex)
   Methanol [extracellular space] <-> Methanol [periplasm]
   Genes: none (spontaneous)

52. L-methionine transport via diffusion (extracellular to periplasm) (METtex)
   L-Methionine [extracellular space] <-> L-Methionine [periplasm]

53. Magnesium (Mg+2) transport via diffusion (extracellular to periplasm) (MG2tex)
   Magnesium [extracellular space] <-> Magnesium [periplasm]

54. Ammonia transport via diffusion (extracellular to periplasm) (NH4tex)
   Ammonium [extracellular space] <-> Ammonium [periplasm]
   Genes: none (spontaneous)

55. Nitrite transport via diffusion (extracellular to periplasm) (NO2tex)
   Nitrite [extracellular space] <-> Nitrite [periplasm]

56. Nitrate transport via diffusion (extracellular to periplasm) (NO3tex)
   Nitrate [extracellular space] <-> Nitrate [periplasm]

57. Oxygen transport via diffusion (extracellular to periplasm) (O2tex)
   O2 [extracellular space] <-> O2 [periplasm]
   Genes: none (spontaneous)

58. Octanoate transport via diffusion (extracellular to periplasm) (OCTAtex)
   Octanoate (n-C8:0) [extracellular space] <-> Octanoate (n-C8:0) [periplasm]

59. Ornithine transport via diffusion (extracellular to periplasm) (ORNtex)
   Ornithine [extracellular space] <-> Ornithine [periplasm]

60. Phenethylacetaldehyde transport via diffusion (extracellular to periplasm) (PACALDtex)
   Phenylacetaldehyde [extracellular space] <-> Phenylacetaldehyde [periplasm]

61. Phenethylamine transport via diffusion (extracellular to periplasm) (PEAMNtex)
   Phenethylamine [extracellular space] <-> Phenethylamine [periplasm]

62. Phosphonate transport via diffusion (extracellular to periplasm) (PPTtex)
   Phosphonate [extracellular space] <-> Phosphonate [periplasm]

63. L-Prolinylglycine transport via diffusion (extracellular to periplasm) (PROGLYtex)
   L-Prolinylglycine [extracellular space] <-> L-Prolinylglycine [periplasm]

64. L-proline transport via diffusion (extracellular to periplasm) (PROtex)
   L-Proline [extracellular space] <-> L-Proline [periplasm]

65. Phospho-L-serine transport via diffusion (extracellular to periplasm) (PSERtex)
   O-Phospho-L-serine [extracellular space] <-> O-Phospho-L-serine [periplasm]

66. Putrescine transport via diffusion (extracellular to periplasm) (PTRCtex)
   Putrescine [extracellular space] <-> Putrescine [periplasm]

67. Ribose 5-phosphate transport via diffusion (extracellular to periplasm) (R5Ptex)
   Alpha-D-Ribose 5-phosphate [extracellular space] <-> Alpha-D-Ribose 5-phosphate [periplasm]

68. L-rhamnose transport via diffusion (extracellular to periplasm) (RMNtex)
   L-Rhamnose [extracellular space] <-> L-Rhamnose [periplasm]

69. Salmochelin SX via diffusion extracellular to periplasm (SALCHSXtex)
   Salmochelin-SX [extracellular space] <-> Salmochelin-SX [periplasm]

70. Selenate transport via diffusion (extracellular to periplasm) (SELtex)
   Selenate [extracellular space] <-> Selenate [periplasm]

71. Selenite transport via diffusion (extracellular to periplasm) (SLNTtex)
   Selenite [extracellular space] <-> Selenite [periplasm]

72. Sulfite transport via diffusion (extracellular to periplasm) (SO3tex)
   Sulfite [extracellular space] <-> Sulfite [periplasm]

73. Sulfate transport via diffusion (extracellular to periplasm) (SO4tex)
   Sulfate [extracellular space] <-> Sulfate [periplasm]
   Genes: k79_61_45

74. Spermidine transport via diffusion (extracellular to periplasm) (SPMDtex)
   Spermidine [extracellular space] <-> Spermidine [periplasm]

75. Sucrose transport transport via diffusion (extracellular to periplasm) (SUCRtex)
   Sucrose [extracellular space] <-> Sucrose [periplasm]

76. Tetrathionate transport via diffusion extracellular to periplasm (TETtex)
   Tetrathionate [extracellular space] <-> Tetrathionate [periplasm]

77. Phospho-L-threonine transport via diffusion (extracellular to periplasm) (THRPtex)
   L-Threonine O-3-phosphate [extracellular space] <-> L-Threonine O-3-phosphate [periplasm]

78. Trehalose transport via diffusion (extracellular to periplasm) (TREtex)
   Trehalose [extracellular space] <-> Trehalose [periplasm]

79. Tetracycline transport via diffusion (extracellular to periplasm) (TTRCYCtex)
   Tetracycline [extracellular space] <-> Tetracycline [periplasm]

80. UDPglucose transport via diffusion (extracellular to periplasm) (UDPGtex)
   UDPglucose [extracellular space] <-> UDPglucose [periplasm]

81. L-valine transport via diffusion (extracellular to periplasm) (VALtex)
   L-Valine [extracellular space] <-> L-Valine [periplasm]

82. XMP transport via diffusion (extracellular to periplasm) (XMPtex)
   Xanthosine 5'-phosphate [extracellular space] <-> Xanthosine 5'-phosphate [periplasm]

83. D-xylose transport via diffusion (extracellular to periplasm) (XYLtex)
   D-Xylose [extracellular space] <-> D-Xylose [periplasm]